Lactobacillus sp. HMSC061B07 (Tjmoutinho/Lactobacillus): Vitamin B6 metabolism
Organism: Lactobacillus sp. HMSC061B07
6 reactions and 4 genes.
The model file names no subsystems; reactions are grouped by the subsystem or pathway that their identifiers have in BiGG, VMH, KEGG or MetaCyc, so a group may be only a fragment of its pathway.

1. D-erythrose 4-phosphate:NAD+ oxidoreductase (rxn01331_c), EC 1.2.1.72
   H2O + NAD + D-Erythrose4-phosphate -> NADH + 2 H+ + 4-Phosphoerythronate  (cytosol)
   Genes: 1739373_._3_._peg_._2409

2. ATP:pyridoxal 5'-phosphotransferase (rxn00124_c), EC 2.7.1.35
   ATP + Pyridoxal <-> ADP + Pyridoxal phosphate + H+  (cytosol)
   Genes: 1739373_._3_._peg_._2215 or 1739373_._3_._peg_._1820

3. O-Phospho-4-hydroxy-L-threonine phospho-lyase (adding water) (rxn03446_c), EC 4.2.3.1
   H2O + 4-(Phosphonooxy)-threonine -> Phosphate + 4-Hydroxy-L-threonine  (cytosol)
   Genes: 1739373_._3_._peg_._1821

4. ATP:pyridoxine 5'-phosphotransferase (rxn01396_c), EC 2.7.1.-, 2.7.1.35
   ATP + Pyridoxol <-> ADP + H+ + Pyridoxine phosphate  (cytosol)
   Genes: 1739373_._3_._peg_._2215 or 1739373_._3_._peg_._1820

5. ATP:pyridoxal 5'-phosphotransferase (rxn01807_c), EC 2.7.1.35
   ATP + PM <-> ADP + H+ + Pyridoxamine phosphate  (cytosol)
   Genes: 1739373_._3_._peg_._2215 or 1739373_._3_._peg_._1820

6. Pyridoxal 5-phosphate synthase (rxn05144_c)
   L-Glutamine + Glyceraldehyde3-phosphate + D-Ribulose5-phosphate -> 3 H2O + Phosphate + Pyridoxal phosphate + L-Glutamate + H+  (cytosol)

Genes: 1739373_._3_._peg_._2409, 1739373_._3_._peg_._2215, 1739373_._3_._peg_._1820, 1739373_._3_._peg_._1821